NAD metabolism in Streptococcus pneumoniae GA47461
Subsystem of AGORA2 Streptococcus pneumoniae GA47461, a genome-scale metabolic model of Streptococcus pneumoniae GA47461, version 2.01. It holds 11 reactions and 9 genes.

- ATP + Nicotinamide adenine dinucleotide => ADP + proton + Nicotinamide adenine dinucleotide phosphate in the cytosol. NAD Kinase (EC 2.7.1.23), encoded by CN57_RS07890.
- dTTP + Nicotinamide adenine dinucleotide => dTDP + proton + Nicotinamide adenine dinucleotide phosphate in the cytosol. NAD kinase (dTTP) (EC 2.7.1.23), encoded by CN57_RS07890.
- 2 proton + 5-Phospho-alpha-D-ribose 1-diphosphate + quinolinate(2-) => Carbon dioxide + Nicotinate D-ribonucleotide + Diphosphate in the cytosol. Nicotinate-Nucleotide Diphosphorylase (Carboxylating) (EC 2.4.2.19), encoded by 760838.3.1815.peg.
- ATP + proton + Nicotinate D-ribonucleotide => Deamino-NAD+ + Diphosphate in the cytosol. Nicotinate-Nucleotide Adenylyltransferase (EC 2.7.7.1, 2.7.7.18), encoded by 760838.3.1559_4.peg.
- ATP + Deamino-NAD+ + Ammonium => AMP + proton + Nicotinamide adenine dinucleotide + Diphosphate in the cytosol. NAD synthase (nh3) (EC 6.3.1.5, 6.3.5.1), encoded by 760838.3.1262.peg.
- 5,6-Dimethylbenzimidazole + Nicotinate D-ribonucleotide => N1-(5-Phospho-alpha-D-ribosyl)-5,6-dimethylbenzimidazole + proton + Nicotinate in the cytosol. Nicotinate-nucleotide dimethylbenzimidazole phosphoribosyltransferase (EC 2.4.2.21), no gene assigned.
- proton + Nicotinate + 5-Phospho-alpha-D-ribose 1-diphosphate => Nicotinate D-ribonucleotide + Diphosphate in the cytosol. NAPRTase (EC 2.4.2.11), encoded by CN57_RS09175.
- proton + Nicotinate + alpha-D-Ribose 1-phosphate <=> Nicotinate D-ribonucleoside + hydrogenphosphate in the cytosol. nucleotide phosphatase (EC 2.4.2.1), encoded by CN57_RS06785 or CN57_RS06800.
- Hydrogen peroxide + proton + Nicotinamide adenine dinucleotide - reduced => 2 Water + Nicotinamide adenine dinucleotide in the cytosol. NADH peroxidase, encoded by CN57_RS06650.
- hydrogenphosphate + N-Ribosylnicotinamide <=> proton + Nicotinamide + alpha-D-Ribose 1-phosphate in the cytosol. Purine-Nucleoside Phosphorylase (EC 2.4.2.-, 2.4.2.1), encoded by (CN57_RS06785 or CN57_RS06800) or CN57_RS06785.
- Water + Nicotinamide => Nicotinate + Ammonium in the cytosol. nicotinamidase (EC 3.5.1.19), encoded by CN57_RS09820.

Genes: CN57_RS07890, 760838.3.1262.peg, CN57_RS09175, CN57_RS09820, 760838.3.1559_4.peg, 760838.3.1815.peg, CN57_RS06785, CN57_RS06800, CN57_RS06650